Phospholipid Biosynthesis CL(14:0/15:0/14:0/15:0) (SMP0604578)

Organism: Escherichia coli IHE3034
Category: Metabolite Pathway / Metabolic

Description:
Phospholipids are membrane components in E. coli. The major phospholipids of E. coli are phosphatidylethanolamine, phosphatidylglycerol, and cardiolipin. All phospholipids contain sn-glycerol-3-phosphate esterified with fatty acids at the sn-1 and sn-2 positions. The reaction starts from a glycerone phosphate (dihydroxyacetone phosphate) produced in glycolysis. The glycerone phosphate is transformed into an sn-glycerol 3-phosphate (glycerol 3 phosphate) by NADPH-driven glycerol-3-phosphate dehydrogenase. sn-Glycerol 3-phosphate is transformed to a 1-acyl-sn-glycerol 3-phosphate (lysophosphatidic acid). This can be achieved by an sn-glycerol-3-phosphate acyltransferase that interacts either with a long-chain acyl-CoA or with an acyl-[acp]. The 1-acyl-sn-glycerol 3-phosphate is transformed into a 1,2-diacyl-sn-glycerol 3-phosphate (phosphatidic acid) through a 1-acylglycerol-3-phosphate O-acyltransferase. This compound is then converted into a CPD-diacylglycerol through a CTP phosphatidate cytididyltransferase. CPD-diacylglycerol can be transformed either into an L-1-phosphatidylserine or an L-1-phosphatidylglycerol-phosphate through a phosphatidylserine synthase or a phosphatidylglycerophosphate synthase, respectively. The L-1-phosphatidylserine transforms into L-1-phosphatidylethanolamine through a phosphatidylserine decarboxylase. On the other hand, L-1-phosphatidylglycerol-phosphate gets transformed into an L-1-phosphatidyl-glycerol through a phosphatidylglycerophosphatase. These 2 products combine to produce a cardiolipin and an ethanolamine. The L-1 phosphatidyl-glycerol can also interact with cardiolipin synthase resulting in a glycerol and a cardiolipin.

References:
PMID 8041620, PMID 9278503, PMID 16738553, PMID 10074094, PMID 6251087, PMID 6997313, PMID 1557036, PMID 2995358, PMID 2002065, PMID 9205837, PMID 3042771, PMID 7610040, PMID 3003065, PMID 8195097, PMID 9097040, PMID 2846511, PMID 8940025